# Galactose metabolism - Yersinia pseudotuberculosis MD67
KEGG pathway ypu00052
Organism: Yersinia pseudotuberculosis MD67 (Prokaryotes > Bacteria > Enterobacteria > Yersinia)
Genes are placed on KEGG's reference pathway by orthology. The organism may not use every step.
Class: Metabolism > Carbohydrate metabolism

[Galactose degradation, Leloir pathway, galactose => alpha-D-glucose-1P (module M00632, complete in this genome)]
1. D-Galactose <=> alpha-D-Galactose (R10619, EC 5.1.3.3). Catalysed by aldose 1-epimerase: galM (BZ21_429).
2. alpha-D-Galactose => alpha-D-Galactose 1-phosphate. ATP + alpha-D-Galactose <=> ADP + alpha-D-Galactose 1-phosphate (R01092, EC 2.7.1.6). Catalysed by galactokinase: galK (BZ21_430).
3. alpha-D-Galactose 1-phosphate + UDP-glucose <=> UDP-alpha-D-galactose + D-Glucose 1-phosphate. UDP-glucose + alpha-D-Galactose 1-phosphate <=> D-Glucose 1-phosphate + UDP-alpha-D-galactose (R00955, EC 2.7.7.12). Catalysed by UDPglucose--hexose-1-phosphate uridylyltransferase: galT (BZ21_431).
4. UDP-alpha-D-galactose <=> UDP-glucose. UDP-glucose <=> UDP-alpha-D-galactose (R00291, EC 5.1.3.2). Catalysed by UDP-glucose 4-epimerase: galE (BZ21_432).

[Further reactions]
D-Tagatose 6-phosphate <=> D-Tagatose 1,6-bisphosphate. D-Tagatose 6-phosphate + ATP <=> D-Tagatose 1,6-bisphosphate + ADP (R03236, EC 2.7.1.11). Catalysed by 6-phosphofructokinase 1: pfkA (BZ21_3416).
D-Tagatose 1,6-bisphosphate <=> Glycerone phosphate + D-Glyceraldehyde 3-phosphate (R01069, EC 4.1.2.40). Catalysed by tagatose 1,6-diphosphate aldolase GatY/KbaY: BZ21_2405; D-tagatose-1,6-bisphosphate aldolase subunit GatZ/KbaZ: BZ21_2393.
D-Tagatose 6-phosphate <=> D-Tagatose 1,6-bisphosphate. CTP + D-Tagatose 6-phosphate <=> CDP + D-Tagatose 1,6-bisphosphate (R03237, EC 2.7.1.11). Catalysed by 6-phosphofructokinase 1: pfkA.
D-Tagatose 6-phosphate <=> D-Tagatose 1,6-bisphosphate. UTP + D-Tagatose 6-phosphate <=> UDP + D-Tagatose 1,6-bisphosphate (R03238, EC 2.7.1.11). Catalysed by 6-phosphofructokinase 1: pfkA.
D-Tagatose 6-phosphate <=> D-Tagatose 1,6-bisphosphate. ITP + D-Tagatose 6-phosphate <=> IDP + D-Tagatose 1,6-bisphosphate (R03239, EC 2.7.1.11). Catalysed by 6-phosphofructokinase 1: pfkA.
D-Galactose <=> D-Tagatose (R13545, EC 5.3.1.4). Catalysed by L-arabinose isomerase: BZ21_1453.
Lactose => alpha-D-Glucose + D-Galactose. Lactose + H2O <=> alpha-D-Glucose + D-Galactose (R01678, EC 3.2.1.23). Catalysed by beta-galactosidase: BZ21_1705.
alpha-D-Glucose <=> alpha-D-Glucose 6-phosphate. ATP + alpha-D-Glucose <=> ADP + alpha-D-Glucose 6-phosphate (R01786, EC 2.7.1.2). Catalysed by glucokinase: glk (BZ21_1998).
Galactan => D-Galactose. Galactan + H2O <=> D-Galactose + Galactan (R01105, EC 3.2.1.23). Catalysed by beta-galactosidase: BZ21_1705; beta-galactosidase: BZ21_2414.
alpha-D-Galactosyl-(1->3)-1D-myo-inositol <=> D-Galactose + myo-Inositol. alpha-D-Galactosyl-(1->3)-1D-myo-inositol + H2O <=> myo-Inositol + D-Galactose (R01194, EC 3.2.1.22). Catalysed by alpha-galactosidase: rafA (BZ21_955).
Raffinose => Sucrose. Raffinose + H2O <=> D-Galactose + Sucrose (R01103, EC 3.2.1.22). Catalysed by alpha-galactosidase: rafA.
Sucrose => D-Glucose + D-Fructose. Sucrose + H2O <=> D-Fructose + D-Glucose (R00801, EC 3.2.1.20). Catalysed by alpha-glucosidase: BZ21_166, BZ21_2410.
Melibiose => D-Galactose + D-Glucose. Melibiose + H2O <=> D-Galactose + D-Glucose (R01101, EC 3.2.1.22). Catalysed by alpha-galactosidase: rafA.
Stachyose => D-Galactose + Raffinose. Stachyose + H2O <=> Raffinose + D-Galactose (R03634, EC 3.2.1.22). Catalysed by alpha-galactosidase: rafA.
D-Gal alpha 1->6D-Gal alpha 1->6D-Glucose => Melibiose + D-Galactose. D-Gal alpha 1->6D-Gal alpha 1->6D-Glucose + H2O <=> D-Galactose + Melibiose (R05549, EC 3.2.1.22). Catalysed by alpha-galactosidase: rafA.
D-Glucose 1-phosphate <=> UDP-glucose. UTP + D-Glucose 1-phosphate <=> Diphosphate + UDP-glucose (R00289, EC 2.7.7.9). Catalysed by UTP--glucose-1-phosphate uridylyltransferase: galU (BZ21_889), galU (BZ21_890).
D-Glucose 1-phosphate <=> alpha-D-Glucose 6-phosphate (R00959, EC 5.4.2.2). Catalysed by phosphoglucomutase: pgm (BZ21_2228).
3-beta-D-Galactosyl-sn-glycerol <=> Glycerol + D-Galactose. 3-beta-D-Galactosyl-sn-glycerol + H2O <=> D-Galactose + Glycerol (R01104, EC 3.2.1.22). Catalysed by alpha-galactosidase: rafA.
Epimelibiose <=> D-Mannose + D-Galactose. Epimelibiose + H2O <=> D-Mannose + D-Galactose (R01329, EC 3.2.1.22). Catalysed by alpha-galactosidase: rafA.
Melibiitol <=> D-Sorbitol + D-Galactose. Melibiitol + H2O <=> D-Sorbitol + D-Galactose (R02926, EC 3.2.1.22). Catalysed by alpha-galactosidase: rafA.
N-Acetyl-D-galactosamine => N-Acetyl-D-galactosamine 6-phosphate. N-Acetyl-D-galactosamine + Protein N(pi)-phospho-L-histidine <=> N-Acetyl-D-galactosamine 6-phosphate + Protein histidine (R08366, EC 2.7.1.-). Catalysed by N-acetylgalactosamine PTS system EIIA component: BZ21_2398; N-acetylgalactosamine PTS system EIIB component: BZ21_2395; N-acetylgalactosamine PTS system EIIC component: BZ21_2396; N-acetylgalactosamine PTS system EIID component: BZ21_2397.
N-Acetyl-D-galactosamine 6-phosphate => D-Galactosamine 6-phosphate. N-Acetyl-D-galactosamine 6-phosphate + H2O <=> D-Galactosamine 6-phosphate + Acetate (R05168, EC 3.5.1.-). Catalysed by N-acetylgalactosamine-6-phosphate deacetylase: nagA (BZ21_2399).
D-Galactosamine 6-phosphate => D-Tagatose 6-phosphate. D-Galactosamine 6-phosphate + H2O <=> D-Tagatose 6-phosphate + Ammonia (R08365, EC 3.5.99.-). Catalysed by D-galactosamine 6-phosphate deaminase/isomerase: BZ21_2394.
D-Galactosamine => D-Galactosamine 6-phosphate. D-Galactosamine + Protein N(pi)-phospho-L-histidine <=> D-Galactosamine 6-phosphate + Protein histidine (R08367, EC 2.7.1.-). Catalysed by N-acetylgalactosamine PTS system EIIA component: BZ21_2398.

[Modules complete in this genome]
Galactose degradation, Leloir pathway, galactose => alpha-D-glucose-1P (M00632)
UDP-Gal biosynthesis, Gal => UDP-Gal (M00554)
